Cardiolipin Biosynthesis CL(18:0/18:0/18:0/22:5(7Z,10Z,13Z,16Z,19Z)) (SMP0093497, PW094518)

Organism: Rattus norvegicus
Category: Metabolic

Reactions and transport:
1. NADH + Dihydroxyacetone phosphate + Hydrogen Ion => NAD + Glycerol 3-phosphate; enzyme: Glycerol-3-phosphate dehydrogenase [NAD(+)], cytoplasmic (Gpd1l)
2. Stearoyl-CoA + Glycerol 3-phosphate => Coenzyme A + LPA(18:0/0:0); enzyme: Glycerol-3-phosphate acyltransferase 2, mitochondrial (Gpat2)
3. Stearoyl-CoA + LPA(18:0/0:0) => Coenzyme A + PA(18:0/18:0); enzyme: 1-acylglycerol-3-phosphate O-acyltransferase 1
4. Transport: PA(18:0/18:0) [Mitochondrial Outer Membrane] => PA(18:0/18:0) [Mitochondrial Inner Membrane]
5. Cytidine triphosphate + PA(18:0/18:0) => Pyrophosphate + CDP-DG(18:0/18:0); enzyme: Phosphatidate cytidylyltransferase (Cds2); EC 2.7.7.41
6. CDP-DG(18:0/18:0) + Glycerol 3-phosphate => Cytidine monophosphate + PGP(18:0/18:0); enzyme: CDP-diacylglycerol--glycerol-3-phosphate 3-phosphatidyltransferase (Pgs1); EC 2.7.8.5
7. Water + PGP(18:0/18:0) => PG(18:0/18:0) + Phosphate; enzyme: Phosphatidylglycerophosphatase and protein-tyrosine phosphatase 1 (Ptpmt1)
8. PG(18:0/18:0) + CDP-DG(18:0/22:5(7Z,10Z,13Z,16Z,19Z)) => Cytidine monophosphate + CL(18:0/18:0/18:0/22:5(7Z,10Z,13Z,16Z,19Z)); enzyme: Cardiolipin synthase (CMP-forming) (Crls1)

Linked pathways:
Glycolysis via Dihydroxyacetone phosphate

Proteins:
Phosphatidate cytidylyltransferase (Cds2, G3V8W2); Phosphatidylglycerophosphatase and protein-tyrosine phosphatase 1 (Ptpmt1, G3V7B6); CDP-diacylglycerol--glycerol-3-phosphate 3-phosphatidyltransferase (Pgs1, D4A5W8); Cardiolipin synthase (CMP-forming) (Crls1, Q5U2V5); Glycerol-3-phosphate dehydrogenase [NAD(+)] (Gpd1l, D3ZAP9); Glycerol-3-phosphate acyltransferase 2, mitochondrial (Gpat2, D3ZI76); 1-acylglycerol-3-phosphate O-acyltransferase 1

Metabolites:
CDP-DG(18:0/18:0); CDP-DG(18:0/22:5(7Z,10Z,13Z,16Z,19Z)); CL(18:0/18:0/18:0/22:5(7Z,10Z,13Z,16Z,19Z)); Coenzyme A; Cytidine monophosphate; Cytidine triphosphate; Dihydroxyacetone phosphate; Glycerol 3-phosphate; Hydrogen Ion; LPA(18:0/0:0); NAD; NADH; PA(18:0/18:0); PG(18:0/18:0); PGP(18:0/18:0); Phosphate; Pyrophosphate; Stearoyl-CoA; Water

Description:
Cardiolipin (CL) is an important component of the inner mitochondrial membrane where it constitutes about 20% of the total lipid composition. It is essential for the optimal function of numerous enzymes that are involved in mitochondrial energy metabolism (Wikipedia). Cardiolipin biosynthesis occurs mainly in the mitochondria, but there also exists an alternative synthesis route for CDP-diacylglycerol that takes place in the endoplasmic reticulum. This second route may supplement this pathway. All membrane-localized enzymes are coloured dark green in the image. First, dihydroxyacetone phosphate (or glycerone phosphate) from glycolysis is used by the cytosolic enzyme glycerol-3-phosphate dehydrogenase [NAD(+)] to synthesize sn-glycerol 3-phosphate. Second, the mitochondrial outer membrane enzyme glycerol-3-phosphate acyltransferase esterifies an acyl-group to the sn-1 position of sn-glycerol 3-phosphate to form 1-acyl-sn-glycerol 3-phosphate (lysophosphatidic acid or LPA). Third, the enzyme 1-acyl-sn-glycerol-3-phosphate acyltransferase converts LPA into phosphatidic acid (PA or 1,2-diacyl-sn-glycerol 3-phosphate) by esterifying an acyl-group to the sn-2 position of the glycerol backbone. PA is then transferred to the inner mitochondrial membrane to continue cardiolipin synthesis. Fourth, magnesium-dependent phosphatidate cytidylyltransferase catalyzes the conversion of PA into CDP-diacylglycerol. Fifth, CDP-diacylglycerol--glycerol-3-phosphate 3-phosphatidyltransferase synthesizes phosphatidylglycerophosphate (PGP). Sixth, phosphatidylglycerophosphatase and protein-tyrosine phosphatase dephosphorylates PGP to form phosphatidylglycerol (PG). Last, cardiolipin synthase catalyzes the synthesis of cardiolipin by transferring a phosphatidyl group from a second CDP-diacylglycerol to PG. It requires a divalent metal cation cofactor.